One subsystem of filtered-Reactions.tbl (DriesClose/Validation-PaRMMoSaHN), a genome-scale metabolic model of an organism or community that the file does not name: 14 reactions and 1 gene.

- ATP + 1,2-Diacyl-sn-glycerol <=> ADP + 1,2-diacyl-sn-glycerol 3-phosphate in the cytosol. ATP:1,2-diacylglycerol 3-phosphotransferase (EC 2.7.1.107), encoded by EGBHEG_25805.
- ATP + 1,2-Diacyl-sn-glycerol didodecanoyl => ADP + 1,2-didodecanoyl-sn-glycerol 3-phosphate in the cytosol. diacylglycerol kinase (n-C12:0) (EC 2.7.1.107), encoded by EGBHEG_25805.
- ATP + 1,2-Diacyl-sn-glycerol ditetradecanoyl => ADP + 1,2-ditetradecanoyl-sn-glycerol 3-phosphate in the cytosol. diacylglycerol kinase (n-C14:0) (EC 2.7.1.107), encoded by EGBHEG_25805.
- ATP + 1,2-Diacyl-sn-glycerol ditetradec-7-enoyl => ADP + 1,2-ditetradec-7-enoyl-sn-glycerol 3-phosphate in the cytosol. diacylglycerol kinase (n-C14:1) (EC 2.7.1.107), encoded by EGBHEG_25805.
- ATP + 1,2-Diacyl-sn-glycerol dihexadecanoyl => ADP + 1,2-dihexadecanoyl-sn-glycerol 3-phosphate in the cytosol. diacylglycerol kinase (n-C16:0) (EC 2.7.1.107), encoded by EGBHEG_25805.
- ATP + 1,2-Diacyl-sn-glycerol dihexadec-9-enoyl => ADP + 1,2-dihexadec-9-enoyl-sn-glycerol 3-phosphate in the cytosol. diacylglycerol kinase (n-C16:1) (EC 2.7.1.107), encoded by EGBHEG_25805.
- ATP + 1,2-Diacyl-sn-glycerol dioctadecanoyl => ADP + 1,2-dioctadecanoyl-sn-glycerol 3-phosphate in the cytosol. diacylglycerol kinase (n-C18:0) (EC 2.7.1.107), encoded by EGBHEG_25805.
- ATP + 1,2-Diacyl-sn-glycerol dioctadec-11-enoyl => ADP + 1,2-dioctadec-11-enoyl-sn-glycerol 3-phosphate in the cytosol. diacylglycerol kinase (n-C18:1) (EC 2.7.1.107), encoded by EGBHEG_25805.
- ATP + 1,2-Diisoheptadecanoyl-sn-glycerol => ADP + 1,2-diisoheptadecanoyl-sn-glycerol 3-phosphate in the cytosol. isoheptadecanoyl-Diacylglycerol kinase (EC 2.7.1.107), encoded by EGBHEG_25805.
- ATP + 1,2-Dianteisoheptadecanoyl-sn-glycerol => ADP + 1,2-dianteisoheptadecanoyl-sn-glycerol 3-phosphate in the cytosol. anteisoheptadecanoyl-Diacylglycerol kinase (EC 2.7.1.107), encoded by EGBHEG_25805.
- ATP + 1,2-Diisotetradecanoyl-sn-glycerol => ADP + 1,2-diisotetradecanoyl-sn-glycerol 3-phosphate in the cytosol. isotetradecanoyl-Diacylglycerol kinase (EC 2.7.1.107), encoded by EGBHEG_25805.
- ATP + 1,2-Diisopentadecanoyl-sn-glycerol => ADP + 1,2-diisopentadecanoyl-sn-glycerol 3-phosphate in the cytosol. isopentadecanoyl-Diacylglycerol kinase (EC 2.7.1.107), encoded by EGBHEG_25805.
- ATP + 1,2-Dianteisopentadecanoyl-sn-glycerol => ADP + 1,2-dianteisopentadecanoyl-sn-glycerol 3-phosphate in the cytosol. anteisopentadecanoyl-Diacylglycerol kinase (EC 2.7.1.107), encoded by EGBHEG_25805.
- ATP + 1,2-Diisohexadecanoyl-sn-glycerol => ADP + 1,2-diisohexadecanoyl-sn-glycerol 3-phosphate in the cytosol. isohexadecanoyl-Diacylglycerol kinase (EC 2.7.1.107), encoded by EGBHEG_25805.

Subsystem: phosphatidate metabolism, as a signaling molecule